Novobiocin biosynthesis in Pseudomonas aeruginosa (strain LESB58)
Subsystem of Path2Models BMID000000141243, a genome-scale metabolic model of Pseudomonas aeruginosa (strain LESB58). It holds 1 reaction and 5 genes.
The model assigns no subsystems; reactions are grouped by the KEGG pathway of their KEGG reaction, so a group may be only a fragment of its pathway. Arrows are two-way because the pipeline did not curate directions.

reaction | equation | compartment | EC | gene rule | PMID
MNXR32524_i: L-tyrosine:2-oxoglutarate aminotransferase | 2-oxoglutarate + L-tyrosine zwitterion ⇌ 3-(4-hydroxyphenyl)pyruvate + L-glutamate | intracellular | 2.6.1.1, 2.6.1.5, 2.6.1.57, 2.6.1.9 | PLES_19031 or PLES_27631 or PLES_48261 or PLES_19201 or PLES_44461 | -

Genes: PLES_19031, PLES_27631, PLES_48261, PLES_19201, PLES_44461